One subsystem of Generated by homology with MetaCyc database (JunGeng/Microbiota-D3), a genome-scale metabolic model of Veillonella parvula DSM 2008: 3 reactions and 3 genes.

- ATP + dTDP -> ADP + dTTP in the system. dTDP kinase (EC 2.7.4.6), encoded by CKV63_RS07575 or ndk. Rhea 27683; KEGG R02093.
- ATP + dCMP -> ADP + dCDP in the system. dCMP kinase (EC 2.7.4.25, 2.7.4.14, 2.7.4.13), encoded by cmk. Rhea 25095; KEGG R01665.
- ATP + dCDP -> ADP + dCTP in the system. dCDP kinase (EC 2.7.4.6), encoded by CKV63_RS07575 or ndk. Rhea 27679; KEGG R02326.

Genes: CKV63_RS07575, ndk, cmk

Subsystem: pyrimidine deoxyribonucleotide phosphorylation